Vitamin B6 metabolism in Francisella halioticida
Subsystem of KBase model GCF_002211785.1, a genome-scale metabolic model of Francisella halioticida. It holds 7 reactions and 7 genes.
The model file names no subsystems; reactions are grouped by the subsystem or pathway that their identifiers have in BiGG, VMH, KEGG or MetaCyc, so a group may be only a fragment of its pathway.

reaction | equation | compartment | EC | gene rule | PMID
D-erythrose 4-phosphate:NAD+ oxidoreductase | H2O + NAD + D-Erythrose4-phosphate → NADH + 2 H+ + 4-Phosphoerythronate | cytosol | 1.2.1.72 | CDV26_RS05570 | -
ATP:pyridoxal 5'-phosphotransferase | ATP + Pyridoxal ⇌ ADP + Pyridoxal phosphate + H+ | cytosol | 2.7.1.35 | CDV26_RS10180 | -
O-Phospho-4-hydroxy-L-threonine phospho-lyase (adding water) | H2O + 4-(Phosphonooxy)-threonine → Phosphate + 4-Hydroxy-L-threonine | cytosol | 4.2.3.1 | CDV26_RS07090 and CDV26_RS08455 | -
ATP:pyridoxine 5'-phosphotransferase | ATP + Pyridoxol ⇌ ADP + H+ + Pyridoxine phosphate | cytosol | 2.7.1.-, 2.7.1.35 | CDV26_RS10180 | -
ATP:pyridoxal 5'-phosphotransferase | ATP + PM ⇌ ADP + H+ + Pyridoxamine phosphate | cytosol | 2.7.1.35 | CDV26_RS10180 | -
Pyridoxal 5-phosphate synthase | L-Glutamine + Glyceraldehyde3-phosphate + D-Ribulose5-phosphate → 3 H2O + Phosphate + Pyridoxal phosphate + L-Glutamate + H+ | cytosol | - | CDV26_RS06635 or CDV26_RS06640 | -
O-Phospho-4-hydroxy-L-threonine:2-oxoglutarate aminotransferase | 2-Oxoglutarate + 4-(Phosphonooxy)-threonine ⇌ L-Glutamate + 2-Oxo-3-hydroxy-4-phosphobutanoate | cytosol | 2.6.1.52 | CDV26_RS04905 | -